AGORA2 Ureaplasma urealyticum serovar 7 str ATCC 27819: Folate metabolism
Organism: Ureaplasma urealyticum serovar 7 str ATCC 27819
9 reactions and 8 genes.

- 5-formyltetrahydrofolate(2-) + L-glutamate <-> proton + N-Formyl-L-glutamate + 5,6,7,8-Tetrahydrofolate in the cytosol. 5-Formyltetrahydrofolate:L-glutamate N-formiminotransferase, encoded by WP_004025631.1 or UUR7_RS00390.
- 7,8-Dihydrofolate + proton + Nicotinamide adenine dinucleotide phosphate - reduced <-> Nicotinamide adenine dinucleotide phosphate + 5,6,7,8-Tetrahydrofolate in the cytosol. Dihydrofolate Reductase (EC 1.5.1.3), encoded by 519849.4.224_12.peg. Rhea 15012; KEGG R00939; MetaNetX MNXR97401.
- ATP + Formate + 5,6,7,8-Tetrahydrofolate -> 10-Formyltetrahydrofolate + ADP + hydrogenphosphate in the cytosol. Formate-Tetrahydrofolate Ligase (EC 6.3.2.17), encoded by UUR7_RS01580 or WP_004025842.1. MetaNetX MNXR2319.
- Water + 5,10-Methenyltetrahydrofolate <-> 10-Formyltetrahydrofolate + proton in the cytosol. Methenyltetrahydrofolate Cyclohydrolase (EC 3.5.4.9), encoded by (WP_004025842.1 or UUR7_RS01580) or (UUR7_RS02220 and UUR7_RS02220). Rhea 23703; KEGG R01655; MetaNetX MNXR101748.
- 5-Formiminotetrahydrofolate + L-glutamate <-> N-Formimidoyl-L-glutamate + proton + 5,6,7,8-Tetrahydrofolate in the cytosol. Glutamate formiminotransferase (EC 2.1.2.5) @ Glutamate formyltransferase, encoded by WP_004025631.1 or UUR7_RS00390. MetaNetX MNXR32839.
- Glycine + Nicotinamide adenine dinucleotide + 5,6,7,8-Tetrahydrofolate -> Carbon dioxide + 5,10-Methylenetetrahydrofolate + Nicotinamide adenine dinucleotide - reduced + Ammonium in the cytosol. Glycine Cleavage System (EC 2.1.2.10), no gene assigned. MetaNetX MNXR83036.
- 5-Methyltetrahydrofolate + Oxidized ferredoxin <-> Reduced ferredoxin + proton + 5,10-Methylenetetrahydrofolate in the cytosol. 5-methyltetrahydrofolate:ferredoxin oxidoreductase, no gene assigned.
- 5,10-Methylenetetrahydrofolate + Nicotinamide adenine dinucleotide phosphate <-> 5,10-Methenyltetrahydrofolate + Nicotinamide adenine dinucleotide phosphate - reduced in the cytosol. Methylenetetrahydrofolate Dehydrogenase (NADP) (EC 1.5.1.5), encoded by UUR7_RS02220 and UUR7_RS02220. Rhea 22815; KEGG R01220; MetaNetX MNXR101749.
- 7,8-Dihydrofolate + Nicotinamide adenine dinucleotide phosphate <-> Folate + Nicotinamide adenine dinucleotide phosphate - reduced in the cytosol. dihydrofolate reductase (EC 1.5.1.3), encoded by UUR7_RS01155 or WP_004025610.1. MetaNetX MNXR2269.